De Novo Triacylglycerol Biosynthesis TG(i-20:0/18:0/i-14:0) (SMP0107426, PW108467)

Organism: Rattus norvegicus
Category: Metabolic

Description:
A triglyceride (TG, triacylglycerol, TAG, or triacylglyceride) is an ester derived from glycerol and three fatty acids. Triglycerides are the main constituents of body fat in humans and other animals, as well as vegetable fat. They are also present in the blood to enable the bidirectional transference of adipose fat and blood glucose from the liver, and are a major component of human skin oils (Wikipedia). De novo biosynthesis of triglycerides is also known as the phosphatidic acid pathway, and it is mainly associated with the liver and adipose tissue. All membrane-localized enzymes are coloured dark green in the image. First, dihydroxyacetone phosphate (or glycerone phosphate) from glycolysis is used by the cytosolic enzyme glycerol-3-phosphate dehydrogenase [NAD(+)] to synthesize sn-glycerol 3-phosphate. Second, the mitochondrial outer membrane enzyme glycerol-3-phosphate acyltransferase esterifies an acyl-group to the sn-1 position of sn-glycerol 3-phosphate to form 1-acyl-sn-glycerol 3-phosphate (lysophosphatidic acid or LPA). The next three steps are localized to the endoplasmic reticulum membrane. The enzyme 1-acyl-sn-glycerol-3-phosphate acyltransferase converts LPA into phosphatidic acid (1,2-diacyl-sn-glycerol 3-phosphate) by esterifying an acyl-group to the sn-2 position of the glycerol backbone. Next, magnesium-dependent phosphatidate phosphatase catalyzes the conversion of phosphatidic acid into diacylglycerol. Last, the enzyme diacylglycerol O-acyltransferase synthesizes triacylglycerol from diacylglycerol and a fatty acyl-CoA.

Proteins:
Glycerol-3-phosphate dehydrogenase [NAD(+)] (Gpd1l, D3ZAP9); Glycerol-3-phosphate acyltransferase 2, mitochondrial (Gpat2, D3ZI76); 1-acylglycerol-3-phosphate O-acyltransferase 1; Lipin 2; Diacylglycerol O-acyltransferase 1 (Dgat1, Q9ERM3)

Metabolites:
Coenzyme A; DG(i-20:0/18:0/0:0); Dihydroxyacetone phosphate; Glycerol 3-phosphate; Hydrogen Ion; Isoeicosanoyl-CoA; Isotetradecanoyl-CoA; LPA(i-20:0/0:0); NAD; NADH; PA(i-20:0/18:0); Phosphate; Stearoyl-CoA; TG(i-20:0/18:0/i-14:0); Water

Reactions:
1. NADH + Dihydroxyacetone phosphate + Hydrogen Ion => NAD + Glycerol 3-phosphate; catalyst: Glycerol-3-phosphate dehydrogenase [NAD(+)], cytoplasmic (Gpd1l)
2. Isoeicosanoyl-CoA + Glycerol 3-phosphate => Coenzyme A + LPA(i-20:0/0:0); catalyst: Glycerol-3-phosphate acyltransferase 2, mitochondrial (Gpat2)
3. Transport: LPA(i-20:0/0:0) [Mitochondrial Outer Membrane] => LPA(i-20:0/0:0) [Endoplasmic Reticulum Membrane]
4. LPA(i-20:0/0:0) + Stearoyl-CoA => Coenzyme A + PA(i-20:0/18:0); catalyst: 1-acylglycerol-3-phosphate O-acyltransferase 1
5. PA(i-20:0/18:0) + Water => DG(i-20:0/18:0/0:0) + Phosphate; catalyst: Lipin 2
6. DG(i-20:0/18:0/0:0) + Isotetradecanoyl-CoA => Coenzyme A + TG(i-20:0/18:0/i-14:0); catalyst: Diacylglycerol O-acyltransferase (Dgat1)

Linked pathways:
Glycolysis via Dihydroxyacetone phosphate